A KEGG organism pathway
Organism: Vibrio cholerae O1 2010EL-1786 (Prokaryotes > Bacteria > other Gammaproteobacteria > Vibrio)
Genes are placed on KEGG's reference pathway by orthology. The organism may not use every step.
Only part of this genome's gene assignments is listed here.

Genes:
  ppiA (Vch1786_I1792): peptidyl-prolyl cis-trans isomerase A [K03767; EC 5.2.1.8]

Name of this pathway: Viral life cycle - HIV-1 - Vibrio cholerae O1 2010EL-1786
KEGG pathway vce03250
Class: Genetic Information Processing > Information processing in viruses
